SRR9206214.asm1 (Gibbons-Lab/2021_microbiome_course_data): Inositol phosphate metabolism
Organism: an organism or community that the file does not name
3 reactions and 4 genes.
The model file names no subsystems; reactions are grouped by the subsystem or pathway that their identifiers have in BiGG, VMH, KEGG or MetaCyc, so a group may be only a fragment of its pathway.

1. Myo Inositol 1 phosphate synthase (MI1PS), EC 5.5.1.4
   D-Glucose 6-phosphate -> 1D-myo-Inositol 1-phosphate  (cytosol)
   Genes: k141_36_22 or k141_9_20

2. 1D-myo-inositol-3-phosphate lyase (isomerizing) (MI3PS), EC 5.5.1.4
   D-Glucose 6-phosphate <-> 1D-myo-Inositol 3-phosphate  (cytosol)
   Genes: k141_36_22

3. 1D-myo-Inositol 3-phosphate phosphohydrolase (MI3PP), EC 3.1.3.25
   H2O + 1D-myo-Inositol 3-phosphate -> Myo-Inositol + Phosphate  (cytosol)
   Genes: k141_22_67 or k141_38_51